ROS detoxification in Escherichia coli 88 1467
Subsystem of AGORA2 Escherichia coli 88 1467, a genome-scale metabolic model of Escherichia coli 88 1467, version 2.01. It holds 3 reactions and 12 genes.

1. Superoxide Dismutase (SPODM), EC 1.15.1.1
   2 H+ + 2 superoxide => Hydrogen peroxide + O2  (cytosol)
   Genes: BD99_RS02345 or (WP_000007283.1 or BD99_RS14150) or (BD99_RS18555 or BD99_RS14195) or WP_001297064.1 or WP_001296937.1

2. hydrogen peroxide reductase (thioredoxin) (THIORDXi), EC 1.11.1.7
   Hydrogen peroxide + Reduced thioredoxin => 2 H2O + Oxidized thioredoxin  (cytosol)
   Genes: BD99_RS02955

3. Hydrogen-Peroxide:Hydrogen-Peroxide Oxidoreductase Ec:1.11.1.6 (r0010)
   2 Hydrogen peroxide => 2 H2O + O2  (cytosol)
   Genes: (BD99_RS24675 or WP_000488340.1 or BD99_RS13720 or BD99_RS02150) or (BD99_RS13720 or BD99_RS02150 or WP_000488340.1 or BD99_RS24675)

Genes: BD99_RS02345, WP_000007283.1, BD99_RS14150, BD99_RS18555, BD99_RS14195, WP_001297064.1, WP_001296937.1, BD99_RS02955, BD99_RS24675, WP_000488340.1, BD99_RS13720, BD99_RS02150